target_model_Cluster22_nrps (kaist-sbml/gem): Glutamate Metabolism
Organism: an organism or community that the file does not name
5 reactions and 8 genes.

- L-Glutamate + H+ → CO2 + 4-Aminobutanoate in the cytoplasm. Glutamate Decarboxylase (EC 4.1.1.15), encoded by SAP1_RS24120 or SAP1_RS18665.
- H2O + L-Glutamate + NAD+ → Ammonium + 2-Oxoglutarate + NADH + H+ in the cytoplasm. glutamate dehydrogenase (NAD, irreversible) (EC 1.4.1.2, 1.4.1.3, 1.4.1.4), encoded by SAP1_RS26250.
- 2-Oxoglutarate + NADH + L-Glutamine + H+ → NAD+ + 2 L-Glutamate in the cytoplasm. glutamate synthase (NADH2) (EC 1.4.1.14), encoded by SAP1_RS32290 or SAP1_RS31950.
- Ammonium + ATP + L-Glutamate → L-Glutamine + Phosphate + H+ + ADP in the cytoplasm. glutamine synthetase (EC 6.3.1.2), encoded by SAP1_RS31020 or SAP1_RS30760.
- H2O + L-Glutamine → Ammonium + L-Glutamate in the cytoplasm. glutaminase (EC 1.4.1.13, 1.4.7.1, 3.5.1.2), encoded by SAP1_RS07065.

Genes: SAP1_RS24120, SAP1_RS18665, SAP1_RS26250, SAP1_RS07065, SAP1_RS31020, SAP1_RS30760, SAP1_RS32290, SAP1_RS31950